One subsystem of 700097 (SBRG/Pseudomonas_putida_GEMs), a genome-scale metabolic model of an organism or community that the file does not name: 51 reactions and 64 genes.
The model file names no subsystems; reactions are grouped by the subsystem or pathway that their identifiers have in BiGG, VMH, KEGG or MetaCyc, so a group may be only a fragment of its pathway.

1. 1 3 diaminopromane transport via ABC system periplasm
   1 3 Diaminopropane [compartment p] + ATP [cytosol] + H2O [cytosol] -> 1 3 Diaminopropane [cytosol] + ADP [cytosol] + H+ [cytosol] + Phosphate [cytosol]

2. cadaverine transport via ABC system periplasm
   1,5-Diaminopentane [compartment p] + ATP [cytosol] + H2O [cytosol] -> 1,5-Diaminopentane [cytosol] + ADP [cytosol] + H+ [cytosol] + Phosphate [cytosol]

3. GABA transport via ABC system periplasm
   4-Aminobutanoate [compartment p] + ATP [cytosol] + H2O [cytosol] -> 4-Aminobutanoate [cytosol] + ADP [cytosol] + H+ [cytosol] + Phosphate [cytosol]
   Genes: PP_3814 and PP_3815 and PP_3816 and PP_3817

4. cis 4 Hydroxy D proline transport via ABC system
   Cis 4 Hydroxy D proline [compartment p] + ATP [cytosol] + H2O [cytosol] -> Cis 4 Hydroxy D proline [cytosol] + ADP [cytosol] + H+ [cytosol] + Phosphate [cytosol]
   Genes: PP_1259

5. trans 4 Hydroxy D proline transport via ABC system
   Trans 4 Hydroxy L proline [compartment p] + ATP [cytosol] + H2O [cytosol] -> Trans 4 Hydroxy L proline [cytosol] + ADP [cytosol] + H+ [cytosol] + Phosphate [cytosol]
   Genes: PP_1259

6. D amino valeric acid transport via ABC system periplasm
   5-Aminopentanoate [compartment p] + ATP [cytosol] + H2O [cytosol] -> 5-Aminopentanoate [cytosol] + ADP [cytosol] + H+ [cytosol] + Phosphate [cytosol]
   Genes: PP_1137 and PP_1138 and PP_1139 and PP_1140 and PP_1141

7. L oxoproline transport via ABC system
   5-Oxoproline [compartment p] + ATP [cytosol] + H2O [cytosol] -> 5-Oxoproline [cytosol] + ADP [cytosol] + H+ [cytosol] + Phosphate [cytosol]

8. agmatine transport via ABC system periplasm
   Agmatine [compartment p] + ATP [cytosol] + H2O [cytosol] -> ADP [cytosol] + Agmatine [cytosol] + H+ [cytosol] + Phosphate [cytosol]

9. L Alaninylglutamate LalaLglu transport via ABC system periplasm
   L-alanine-L-glutamate [compartment p] + ATP [cytosol] + H2O [cytosol] -> L-alanine-L-glutamate [cytosol] + ADP [cytosol] + H+ [cytosol] + Phosphate [cytosol]
   Genes: (PP_0882 or PP_0884 or PP_0885) and PP_0881 and PP_0880 and PP_0879 and PP_0878

10. L Alaninylhistidine Ala His transport via ABC system periplasm
   L alaninylhistidine [compartment p] + ATP [cytosol] + H2O [cytosol] -> ADP [cytosol] + L alaninylhistidine [cytosol] + H+ [cytosol] + Phosphate [cytosol]
   Genes: (PP_0882 or PP_0884 or PP_0885) and PP_0881 and PP_0880 and PP_0879 and PP_0878

11. L Alaninylleucine Ala Leu transport via ABC system periplasm
   L alaninylleucine [compartment p] + ATP [cytosol] + H2O [cytosol] -> ADP [cytosol] + L alaninylleucine [cytosol] + H+ [cytosol] + Phosphate [cytosol]
   Genes: (PP_0882 or PP_0884 or PP_0885) and PP_0881 and PP_0880 and PP_0879 and PP_0878

12. L Alaninylthreonine Ala thr transport via ABC system periplasm
   L alaninylthreonine [compartment p] + ATP [cytosol] + H2O [cytosol] -> ADP [cytosol] + L alaninylthreonine [cytosol] + H+ [cytosol] + Phosphate [cytosol]
   Genes: (PP_0882 or PP_0884 or PP_0885) and PP_0881 and PP_0880 and PP_0879 and PP_0878

13. L Alaninyltryptophan Ala Trp transport via ABC system periplasm
   L alaninyltryptophan [compartment p] + ATP [cytosol] + H2O [cytosol] -> ADP [cytosol] + L alaninyltryptophan [cytosol] + H+ [cytosol] + Phosphate [cytosol]
   Genes: (PP_0882 or PP_0884 or PP_0885) and PP_0881 and PP_0880 and PP_0879 and PP_0878

14. beta alanyl L alanine transport via ABC system periplasm
   ATP [cytosol] + Beta alanylL alanine [compartment p] + H2O [cytosol] -> ADP [cytosol] + Beta alanylL alanine [cytosol] + H+ [cytosol] + Phosphate [cytosol]
   Genes: (PP_0882 or PP_0884 or PP_0885) and PP_0881 and PP_0880 and PP_0879 and PP_0878

15. beta alanyl beta alanine transport via ABC system periplasm
   ATP [cytosol] + Beta alanyl beta alanine [compartment p] + H2O [cytosol] -> ADP [cytosol] + Beta alanyl beta alanine [cytosol] + H+ [cytosol] + Phosphate [cytosol]
   Genes: (PP_0882 or PP_0884 or PP_0885) and PP_0881 and PP_0880 and PP_0879 and PP_0878

16. beta alanyl L glycine transport via ABC system periplasm
   ATP [cytosol] + Beta alanylL glycine [compartment p] + H2O [cytosol] -> ADP [cytosol] + Beta alanylL glycine [cytosol] + H+ [cytosol] + Phosphate [cytosol]
   Genes: (PP_0882 or PP_0884 or PP_0885) and PP_0881 and PP_0880 and PP_0879 and PP_0878

17. beta alanyl L leucine transport via ABC system periplasm
   ATP [cytosol] + Beta alanylL leucine [compartment p] + H2O [cytosol] -> ADP [cytosol] + Beta alanylL leucine [cytosol] + H+ [cytosol] + Phosphate [cytosol]
   Genes: (PP_0882 or PP_0884 or PP_0885) and PP_0881 and PP_0880 and PP_0879 and PP_0878

18. beta alanyl L alanine transport via ABC system periplasm
   ATP [cytosol] + Beta Alaninamide [compartment p] + H2O [cytosol] -> ADP [cytosol] + Beta Alaninamide [cytosol] + H+ [cytosol] + Phosphate [cytosol]
   Genes: (PP_0882 or PP_0884 or PP_0885) and PP_0881 and PP_0880 and PP_0879 and PP_0878 Closed in the default model.

19. Carnosine transport via ABC system periplasm
   ATP [cytosol] + L-Carnosine [compartment p] + H2O [cytosol] -> ADP [cytosol] + L-Carnosine [cytosol] + H+ [cytosol] + Phosphate [cytosol]
   Genes: (PP_0882 or PP_0884 or PP_0885) and PP_0881 and PP_0880 and PP_0879 and PP_0878

20. Choline sulfate ABC transporter
   ATP [cytosol] + Choline sulfate [compartment p] + H2O [cytosol] -> ADP [cytosol] + Choline sulfate [cytosol] + H+ [cytosol] + Phosphate [cytosol]
   Genes: (PP_0075 and PP_0076) or (PP_0868 and (PP_0869 or PP_0871) and PP_0870)

21. D arginine transport via ABC system periplasm
   D-Arginine [compartment p] + ATP [cytosol] + H2O [cytosol] -> ADP [cytosol] + D-Arginine [cytosol] + H+ [cytosol] + Phosphate [cytosol]

22. D asparagine transport via ABC system periplasm
   D Asparagine [compartment p] + ATP [cytosol] + H2O [cytosol] -> ADP [cytosol] + D Asparagine [cytosol] + H+ [cytosol] + Phosphate [cytosol]

23. 1 4 Diguanidinobutane transport via ABC system periplasm
   ATP [cytosol] + 1 4 Diguanidinobutane [compartment p] + H2O [cytosol] -> ADP [cytosol] + 1 4 Diguanidinobutane [cytosol] + H+ [cytosol] + Phosphate [cytosol]

24. D leucine transport via ABC system periplasm
   ATP [cytosol] + H2O [cytosol] + D Leucine [compartment p] -> ADP [cytosol] + H+ [cytosol] + D Leucine [cytosol] + Phosphate [cytosol]

25. D lysine transport via ABC system periplasm
   ATP [cytosol] + H2O [cytosol] + D-Lysine [compartment p] -> ADP [cytosol] + H+ [cytosol] + D-Lysine [cytosol] + Phosphate [cytosol]
   Genes: (PP_0280 and PP_0281 and PP_0282 and PP_0283) or (PP_4483 and PP_4484 and PP_4485 and PP_4486) or (PP_3593 and PP_3594 and PP_3595 and PP_3597)

26. Glycine betaine transport via ABC system periplasm
   ATP [cytosol] + N,N-Dimethylglycine [compartment p] + H2O [cytosol] -> ADP [cytosol] + N,N-Dimethylglycine [cytosol] + H+ [cytosol] + Phosphate [cytosol]
   Genes: PP_0294 and PP_0295 and PP_0296

27. dimethyl sulfone transport via ABC system periplasm
   ATP [cytosol] + Dimethyl sulfone [compartment p] + H2O [cytosol] -> ADP [cytosol] + Dimethyl sulfone [cytosol] + H+ [cytosol] + Phosphate [cytosol]
   Genes: (PP_0237 and PP_0240 and PP_0239) or (PP_0233 and PP_0232 and PP_0231)

28. D Ornithine transport via ABC system periplasm
   ATP [cytosol] + H2O [cytosol] + D-Ornithine [compartment p] -> ADP [cytosol] + H+ [cytosol] + D-Ornithine [cytosol] + Phosphate [cytosol]
   Genes: PP_0280 and PP_0281 and PP_0282 and PP_0283

29. D proline transport via ABC system periplasm
   ATP [cytosol] + H2O [cytosol] + D-Proline [compartment p] -> ADP [cytosol] + H+ [cytosol] + Phosphate [cytosol] + D-Proline [cytosol]

30. D valine transport via ABC system periplasm
   ATP [cytosol] + H2O [cytosol] + D Valine [compartment p] -> ADP [cytosol] + H+ [cytosol] + Phosphate [cytosol] + D Valine [cytosol]
   Genes: PP_4863 and PP_4864 and PP_4866 and PP_4867 and PP_4865

31. L Glycinylglutamine Gly Gln transport via ABC system periplasm
   ATP [cytosol] + L glycinylglutamine [compartment p] + H2O [cytosol] -> ADP [cytosol] + L glycinylglutamine [cytosol] + H+ [cytosol] + Phosphate [cytosol]
   Genes: (PP_0882 or PP_0884 or PP_0885) and PP_0881 and PP_0880 and PP_0879 and PP_0878

32. L Glycinylglutamate Gly Glu transport via ABC system periplasm
   ATP [cytosol] + L glycinylglutamate [compartment p] + H2O [cytosol] -> ADP [cytosol] + L glycinylglutamate [cytosol] + H+ [cytosol] + Phosphate [cytosol]
   Genes: (PP_0882 or PP_0884 or PP_0885) and PP_0881 and PP_0880 and PP_0879 and PP_0878

33. L Glycinilglycine Gly Gly transport via ABC system periplasm
   ATP [cytosol] + Glycylglycine [compartment p] + H2O [cytosol] -> ADP [cytosol] + Glycylglycine [cytosol] + H+ [cytosol] + Phosphate [cytosol]
   Genes: (PP_0882 or PP_0884 or PP_0885) and PP_0881 and PP_0880 and PP_0879 and PP_0878

34. L Glycinylmethionine Gly Met transport via ABC system periplasm
   ATP [cytosol] + L Glycinylmethionine [compartment p] + H2O [cytosol] -> ADP [cytosol] + L Glycinylmethionine [cytosol] + H+ [cytosol] + Phosphate [cytosol]
   Genes: (PP_0882 or PP_0884 or PP_0885) and PP_0881 and PP_0880 and PP_0879 and PP_0878

35. L Glycinilphenylalanin Gly Phe transport via ABC system periplasm
   ATP [cytosol] + Glycylphenylalanine [compartment p] + H2O [cytosol] -> ADP [cytosol] + Glycylphenylalanine [cytosol] + H+ [cytosol] + Phosphate [cytosol]
   Genes: (PP_0882 or PP_0884 or PP_0885) and PP_0881 and PP_0880 and PP_0879 and PP_0878

36. L Glycinylserine Gly Ser transport via ABC system periplasm
   ATP [cytosol] + L glycinylserine [compartment p] + H2O [cytosol] -> ADP [cytosol] + L glycinylserine [cytosol] + H+ [cytosol] + Phosphate [cytosol]
   Genes: (PP_0882 or PP_0884 or PP_0885) and PP_0881 and PP_0880 and PP_0879 and PP_0878

37. Guanidinoacetate transport via ABC system periplasm
   ATP [cytosol] + Guanidinoacetate [compartment p] + H2O [cytosol] -> ADP [cytosol] + Guanidinoacetate [cytosol] + H+ [cytosol] + Phosphate [cytosol]

38. Guanidinovaleric acid transport via ABC system periplasm
   ATP [cytosol] + Delta Guanidinovaleric acid [compartment p] + H2O [cytosol] -> ADP [cytosol] + Delta Guanidinovaleric acid [cytosol] + H+ [cytosol] + Phosphate [cytosol]

39. L hcys L transport via ABC system periplasm
   ATP [cytosol] + H2O [cytosol] + L-Homocysteine [compartment p] -> ADP [cytosol] + H+ [cytosol] + L-Homocysteine [cytosol] + Phosphate [cytosol]

40. L Histidinylglycine His Gly transport via ABC system periplasm
   ATP [cytosol] + H2O [cytosol] + L histidinylglycine [compartment p] -> ADP [cytosol] + H+ [cytosol] + L histidinylglycine [cytosol] + Phosphate [cytosol]
   Genes: (PP_0882 or PP_0884 or PP_0885) and PP_0881 and PP_0880 and PP_0879 and PP_0878

41. L Histidinylhistidine His His transport via ABC system periplasm
   ATP [cytosol] + H2O [cytosol] + L histidinylhistidine [compartment p] -> ADP [cytosol] + H+ [cytosol] + L histidinylhistidine [cytosol] + Phosphate [cytosol]
   Genes: (PP_0882 or PP_0884 or PP_0885) and PP_0881 and PP_0880 and PP_0879 and PP_0878

42. L leucylleucine leuleu transport via ABC system periplasm
   ATP [cytosol] + H2O [cytosol] + Leucylleucine [compartment p] -> ADP [cytosol] + H+ [cytosol] + Leucylleucine [cytosol] + Phosphate [cytosol]
   Genes: (PP_0882 or PP_0884 or PP_0885) and PP_0881 and PP_0880 and PP_0879 and PP_0878

43. mannose transport via ABC transporter
   ATP [cytosol] + H2O [cytosol] + D-Mannose [compartment p] -> ADP [cytosol] + H+ [cytosol] + D-Mannose [cytosol] + Phosphate [cytosol]

44. Carbamoylputrescine transport via ABC system periplasm
   N-Carbamoylputrescine [compartment p] + ATP [cytosol] + H2O [cytosol] -> N-Carbamoylputrescine [cytosol] + ADP [cytosol] + H+ [cytosol] + Phosphate [cytosol]

45. oxo arginine transport via ABC system periplasm
   2-Oxoarginine [compartment p] + ATP [cytosol] + H2O [cytosol] -> 2-Oxoarginine [cytosol] + ADP [cytosol] + H+ [cytosol] + Phosphate [cytosol]

46. Phenylacetaldehyde transport via ABC system periplasm
   ATP [cytosol] + H2O [cytosol] + Phenylacetaldehyde [compartment p] -> ADP [cytosol] + H+ [cytosol] + Phenylacetaldehyde [cytosol] + Phosphate [cytosol]
   Genes: PP_3466 or (PP_2673 and PP_2676)

47. phenylethylethanol abc transporter
   ATP [cytosol] + H2O [cytosol] + Phenylethyl alcohol [compartment p] -> ADP [cytosol] + H+ [cytosol] + Phenylethyl alcohol [cytosol] + Phosphate [cytosol]
   Genes: PP_2673 and PP_2676

48. Phenyl ethylamine transport via ABC system periplasm
   ATP [cytosol] + H2O [cytosol] + Phenethylamine [compartment p] -> ADP [cytosol] + H+ [cytosol] + Phenethylamine [cytosol] + Phosphate [cytosol]
   Genes: PP_3466

49. phosphate transport via ABC system uptake periplasm
   ATP [cytosol] + H2O [cytosol] + Diphosphate [compartment p] -> ADP [cytosol] + H+ [cytosol] + Phosphate [cytosol] + Diphosphate [cytosol]
   Genes: (PP_5327 and PP_5326 and PP_5328 and PP_5329) or (PP_2658 and PP_2659 and PP_2657 and PP_2656)

50. siroheme transport via ABC system periplasm to cytosol
   ATP [cytosol] + H2O [cytosol] + Siroheme [compartment p] -> ADP [cytosol] + H+ [cytosol] + Phosphate [cytosol] + Siroheme [cytosol]
   Genes: PP_4689 and PP_4687 and PP_4688 and PP_4686

51. pentanesulfonate transport via ABC system periplasm
   ATP [cytosol] + H2O [cytosol] + Pentanesulfonate [compartment p] -> ADP [cytosol] + H+ [cytosol] + Pentanesulfonate [cytosol] + Phosphate [cytosol]
   Genes: (PP_0237 and PP_0240 and PP_0239) or (PP_0233 and PP_0232 and PP_0231)

Subsystem: Transport, ABC system